EMBL GEMs Colibacter massiliensis Marseille P2911: Lipopolysaccharide Biosynthesis / Recycling
Organism: Colibacter massiliensis Marseille P2911
54 reactions and 22 genes.
The model file names no subsystems; reactions are grouped by the subsystem or pathway that their identifiers have in BiGG, VMH, KEGG or MetaCyc, so a group may be only a fragment of its pathway.

- ATP [cytosol] + H2O [cytosol] + KDO(2)-lipid IV(A) [periplasm] → ADP [cytosol] + H+ [cytosol] + Phosphate [cytosol] + KDO(2)-lipid IV(A) [extracellular space]. KDO(2)-lipid IV A transport via ABC system (periplasm to extracellular), no gene assigned.
- D-Arabinose 5-phosphate + H2O + Phosphoenolpyruvate → 3-Deoxy-D-manno-octulosonate 8-phosphate + Phosphate in the cytosol. 3-deoxy -D-manno-octulosonic -acid 8-phosphate synthase (EC 2.5.1.55), encoded by WP_075572030.1.
- H2O + 3-Deoxy-D-manno-octulosonate 8-phosphate → 3-Deoxy-D-manno-2-octulosonate + Phosphate in the cytosol. 3-deoxy-manno-octulosonate-8-phosphatase (EC 3.1.3.45), encoded by WP_075572032.1.
- CTP + 3-Deoxy-D-manno-2-octulosonate → CMP-3-deoxy-D-manno-octulosonate + Diphosphate in the cytosol. 3-deoxy-manno-octulosonate cytidylyltransferase (EC 2.7.7.38), encoded by WP_075572029.1.
- CMP-3-deoxy-D-manno-octulosonate + 2,3,2'3'-Tetrakis(beta-hydroxymyristoyl)-D-glucosaminyl-1,6-beta-D-glucosamine 1,4'-bisphosphate → CMP + H+ + KDO-lipid IV(A) in the cytosol. 3-deoxy-D-manno-octulosonic acid transferase (EC 2.4.99.12), encoded by WP_075572027.1.
- CMP-3-deoxy-D-manno-octulosonate + KDO-lipid IV(A) → CMP + H+ + KDO(2)-lipid IV(A) in the cytosol. 3-deoxy-D-manno-octulosonic acid transferase (EC 2.4.99.13), encoded by WP_075572027.1.
- Dodecanoyl-ACP (n-C12:0ACP) + KDO(2)-lipid IV(A) → Acyl carrier protein + KDO(2)-lipid IV(A) with laurate in the cytosol. Endotoxin Synthesis (lauroyl transferase) (EC 2.3.1.241), encoded by WP_075572033.1.
- (R)-3-Hydroxytetradecanoyl-[acyl-carrier protein] + UDP-N-acetyl-D-glucosamine ⇌ Acyl carrier protein + UDP-3-O-(3-hydroxytetradecanoyl)-N-acetylglucosamine in the cytosol. UDP-N-acetylglucosamine acyltransferase (EC 2.3.1.129), encoded by WP_075572023.1.
- (R)-3-Hydroxytetradecanoyl-[acyl-carrier protein] + UDP-2-N-acetylglucose-2,3-diamine ⇌ Acyl carrier protein + H+ + UDP-3-N-(3-hydroxytetradecanoyl)-2-N-acetylglucosediamine in the cytosol. UDP-2-N-acetylglucose-2,3-diamine acyltransferase, encoded by WP_075572023.1.
- H2O + UDP-3-N-(3-hydroxytetradecanoyl)-2-N-acetylglucosediamine → Acetate + UDP-3-N-(3-hydroxytetradecanoyl)-glucose-2,3-diamine in the cytosol. UDP-3-N-2-N-acetylglucosediamine deacetylase, no gene assigned.
- (R)-3-Hydroxytetradecanoyl-[acyl-carrier protein] + UDP-3-N-(3-hydroxytetradecanoyl)-glucose-2,3-diamine → Acyl carrier protein + H+ + UDP-2,3-bis(3-hydroxytetradecanoyl)glucosediamine in the cytosol. UDP-3-N-(3-hydroxymyristoyl)glucosediamine 2-N-acyltransferase, encoded by WP_075572082.1.
- 2,3-Bis(3-hydroxytetradecanoyl)-beta-D-glucosediamine 1-phosphate + UDP-2,3-bis(3-hydroxytetradecanoyl)glucosediamine → H+ + UDP + Lipid A Disaccharide (glucosediaminyl) in the cytosol. Lipid A disaccaride synthase (glucosediaminyl), encoded by WP_075572025.1.
- ATP + Lipid A Disaccharide (glucosediaminyl) → ADP + H+ + 2,3,2'3'-Tetrakis(beta-hydroxymyristoyl)-D-glucosaminyl-1,6-beta-D-glucosediaminyl 1,4'-bisphosphate in the cytosol. Tetraacyldisaccharide 4'kinase (glucosediaminyl), encoded by WP_075572028.1.
- CMP-3-deoxy-D-manno-octulosonate + 2,3,2'3'-Tetrakis(beta-hydroxymyristoyl)-D-glucosaminyl-1,6-beta-D-glucosediaminyl 1,4'-bisphosphate → CMP + H+ + KDO-lipid IV(A) (glucosediaminyl) in the cytosol. 3-deoxy-D-manno-octulosonic acid transferase (glucosediaminyl), encoded by WP_075572027.1.
- CMP-3-deoxy-D-manno-octulosonate + KDO-lipid IV(A) (glucosediaminyl) → CMP + H+ + KDO(2)-lipid IV(A) (glucosediaminyl) in the cytosol. 3-deoxy-D-manno-octulosonic acid transferase (glucosediaminyl), encoded by WP_075572027.1.
- Dodecanoyl-ACP (n-C12:0ACP) + KDO(2)-lipid IV(A) (glucosediaminyl) → Acyl carrier protein + KDO(2)-lipid IV(A) with laurate (glucosediaminyl) in the cytosol. Endotoxin Synthesis (lauroyl transferase) (glucosediaminyl), encoded by WP_075572033.1.
- Myristoyl-ACP (n-C14:0ACP) + KDO(2)-lipid IV(A) with laurate (glucosediaminyl) → Acyl carrier protein + KDO(2)-lipid (A) (glucosediaminyl) in the cytosol. Endotoxin Synthesis (myristoyl transferase) (glucosediaminyl), no gene assigned.
- ADP-L-glycero-D-manno-heptose + KDO(2)-lipid (A) (glucosediaminyl) → ADP + H+ + Heptosyl-kdo2-lipidA (glucosediaminyl) in the cytosol. Heptosyltransferase I (LPS core synthesis) (glucosediaminyl), no gene assigned.
- ADP-L-glycero-D-manno-heptose + Heptosyl-kdo2-lipidA (glucosediaminyl) → ADP + H+ + Heptosyl-heptosyl-kdo2-lipidA (glucosediaminyl) in the cytosol. Heptosyltransferase II (LPS core synthesis) (glucosediaminyl), encoded by WP_075572191.1.
- UDPglucose + Heptosyl-heptosyl-kdo2-lipidA (glucosediaminyl) → H+ + UDP + Glucosyl-heptosyl-heptosyl-kdo2-lipidA (glucosediamine) in the cytosol. Glucosyltransferase (LPS core synthesis) (glucosediamine) (glucosyl-(1->4Hep1)-heptosyl-(1->3)-heptosyl-(1->5)-kdo2-lipidA), encoded by WP_075571923.1.
- ADP-L-glycero-D-manno-heptose + Glucosyl-heptosyl-heptosyl-kdo2-lipidA (glucosediamine) → ADP + H+ + Heptosyl-glucosyl-heptosyl-heptosyl-kdo2-lipidA (glucosediamine) in the cytosol. Heptosyltransferase (LPS core synthesis) (glucosediamine) (heptosyl-(1->3Hep2)-glucosyl-(1->4Hep1)-heptosyl-(1->3)-heptosyl-(1->5)-kdo2-lipidA), no gene assigned.
- ATP [cytosol] + H2O [cytosol] + Heptosyl-glucosyl-heptosyl-heptosyl-kdo2-lipidA (glucosediamine) [cytosol] → ADP [cytosol] + H+ [cytosol] + Phosphate [cytosol] + Heptosyl-glucosyl-heptosyl-heptosyl-kdo2-lipidA (glucosediamine) [periplasm]. Geobacter metallireucens modelified lipid A transport via ABC system (periplasm), encoded by WP_075572026.1.
- Undecaprenyl phosphate-4-amino-4-deoxy-L-arabinose + Heptosyl-glucosyl-heptosyl-heptosyl-kdo2-lipidA (glucosediamine) → Undecaprenyl phosphate + 4-Amino-4-deoxy-L-arabinose modified core oligosaccharide lipid A (G. metallireducens, variant 2) in the periplasm. 4-amino-4-deoxy-L-arabinotransferase (LPS lipid A modification, periplasmic face of membrane)), encoded by WP_075573214.1.
- ATP [cytosol] + H2O [cytosol] + 4-Amino-4-deoxy-L-arabinose modified core oligosaccharide lipid A (G. metallireducens, variant 2) [periplasm] → ADP [cytosol] + H+ [cytosol] + Phosphate [cytosol] + 4-Amino-4-deoxy-L-arabinose modified core oligosaccharide lipid A (G. metallireducens, variant 2) [extracellular space]. G. metallireducens core lipid A transport via ABC system (periplasm to extracellular), no gene assigned.
- Undecaprenyl phosphate [periplasm] → Undecaprenyl phosphate [cytosol]. Undecaprenyl phosphate transport (cytoplasm to periplasm), no gene assigned.
- H2O + UDP-2,3-bis(3-hydroxytetradecanoyl)glucosediamine → 2 H+ + UMP + 2,3-Bis(3-hydroxytetradecanoyl)-beta-D-glucosediamine 1-phosphate in the cytosol. UDP-N-2,N-3-di-(3-hydroxyacyl)glucosediamine pyrophosphatase, no gene assigned.
- H2O + UDP-3-O-(3-hydroxytetradecanoyl)-N-acetylglucosamine → Acetate + UDP-3-O-(3-hydroxytetradecanoyl)-D-glucosamine in the cytosol. UDP-3-O-acetylglucosamine deacetylase (EC 3.5.1.108), encoded by WP_075572021.1.
- (R)-3-Hydroxytetradecanoyl-[acyl-carrier protein] + UDP-3-O-(3-hydroxytetradecanoyl)-D-glucosamine → Acyl carrier protein + H+ + UDP-2,3-bis(3-hydroxytetradecanoyl)glucosamine in the cytosol. UDP-3-O-(3-hydroxymyristoyl)glucosamine acyltransferase (EC 2.3.1.191), encoded by WP_075572082.1.
- 2,3-Bis(3-hydroxytetradecanoyl)-beta-D-glucosaminyl 1-phosphate + UDP-2,3-bis(3-hydroxytetradecanoyl)glucosamine → H+ + Lipid A Disaccharide + UDP in the cytosol. Lipid A disaccaride synthase (EC 2.4.1.182), encoded by WP_075572025.1.
- ATP + Lipid A Disaccharide → ADP + H+ + 2,3,2'3'-Tetrakis(beta-hydroxymyristoyl)-D-glucosaminyl-1,6-beta-D-glucosamine 1,4'-bisphosphate in the cytosol. Tetraacyldisaccharide 4'kinase (EC 2.7.1.130), encoded by WP_075572028.1.
- H2O + UDP-2,3-bis(3-hydroxytetradecanoyl)glucosamine → 2 H+ + 2,3-Bis(3-hydroxytetradecanoyl)-beta-D-glucosaminyl 1-phosphate + UMP in the cytosol. UDP-sugar hydrolase (EC 3.6.1.54), no gene assigned.
- KDO(2)-lipid IV(A) with laurate + Myristoyl-ACP (n-C14:0ACP) → Acyl carrier protein + KDO(2)-lipid (A) in the cytosol. Endotoxin Synthesis (myristoyl transferase) (EC 2.3.1.243), no gene assigned.
- ADP-L-glycero-D-manno-heptose + KDO(2)-lipid (A) → ADP + H+ + Heptosyl-kdo2-lipidA in the cytosol. Heptosyltransferase I (LPS core synthesis) (EC 2.4), encoded by WP_075572190.1.
- ADP-L-glycero-D-manno-heptose + Heptosyl-kdo2-lipidA → ADP + H+ + Heptosyl-heptosyl-kdo2-lipidA in the cytosol. Heptosyltransferase II (LPS core synthesis) (EC 2), encoded by WP_075572191.1.
- Heptosyl-heptosyl-kdo2-lipidA + UDPglucose → H+ + UDP + Glucosyl-heptosyl-heptosyl-kdo2-lipidA in the cytosol. Glucosyltransferase (LPS core synthesis) (glucosyl-(1->4Hep1)-heptosyl-(1->3)-heptosyl-(1->5)-kdo2-lipidA), encoded by WP_075571923.1.
- ADP-L-glycero-D-manno-heptose + Glucosyl-heptosyl-heptosyl-kdo2-lipidA → ADP + H+ + Heptosyl-glucosyl-heptosyl-heptosyl-kdo2-lipidA in the cytosol. Heptosyltransferase (LPS core synthesis) (heptosyl-(1->3Hep2)-glucosyl-(1->4Hep1)-heptosyl-(1->3)-heptosyl-(1->5)-kdo2-lipidA), no gene assigned.
- ATP [cytosol] + H2O [cytosol] + Heptosyl-glucosyl-heptosyl-heptosyl-kdo2-lipidA [cytosol] → ADP [cytosol] + H+ [cytosol] + Phosphate [cytosol] + Heptosyl-glucosyl-heptosyl-heptosyl-kdo2-lipidA [periplasm]. Geobacter metallireucens modelified lipid A transport via ABC system (periplasm), encoded by WP_075572026.1.
- Undecaprenyl phosphate-4-amino-4-deoxy-L-arabinose + Heptosyl-glucosyl-heptosyl-heptosyl-kdo2-lipidA → Undecaprenyl phosphate + 4-Amino-4-deoxy-L-arabinose modified core oligosaccharide lipid A (G. metallireducens, variant 1) in the periplasm. 4-amino-4-deoxy-L-arabinotransferase (LPS lipid A modification, periplasmic face of membrane)), encoded by WP_075573214.1.
- ATP [cytosol] + H2O [cytosol] + 4-Amino-4-deoxy-L-arabinose modified core oligosaccharide lipid A (G. metallireducens, variant 1) [periplasm] → ADP [cytosol] + H+ [cytosol] + Phosphate [cytosol] + 4-Amino-4-deoxy-L-arabinose modified core oligosaccharide lipid A (G. metallireducens, variant 1) [extracellular space]. G. metallireducens core lipid A transport via ABC system (periplasm to extracellular), no gene assigned.
- ATP [cytosol] + H2O [cytosol] + KDO(2)-lipid (A) [cytosol] → ADP [cytosol] + H+ [cytosol] + Phosphate [cytosol] + KDO(2)-lipid (A) [periplasm]. Lipid A transport via ABC system (periplasm), encoded by WP_075572026.1 or WP_075572957.1.
- KDO(2)-lipid (A) + Phosphatidylethanolamine (dihexadec-9enoyl, n-C16:1) → 1,2-Diacyl-sn-glycerol (dihexadec-9-enoyl, n-C16:1) + Phosphoethanolamine KDO(2)-lipid (A) in the periplasm. Phosphoethanolamine transferase (c-C16:1), encoded by WP_075571888.1.
- ATP [cytosol] + H2O [cytosol] + Phosphoethanolamine KDO(2)-lipid (A) [periplasm] → ADP [cytosol] + H+ [cytosol] + Phosphate [cytosol] + Phosphoethanolamine KDO(2)-lipid (A) [extracellular space]. Phosphoethanolamine lipid A transport via ABC system (periplasm to extracellular), no gene assigned.
- Phosphoethanolamine KDO(2)-lipid (A) [periplasm] → Phosphoethanolamine KDO(2)-lipid (A) [extracellular space]. Phosphoethanolamine lipid A transport via vector (periplasm to extracellular), no gene assigned.
- KDO(2)-lipid (A) + Phosphatidylethanolamine (dioctadec-11-enoyl, n-C18:1) → 1,2-Diacyl-sn-glycerol (dioctadec-11-enoyl, n-C18:1) + Phosphoethanolamine KDO(2)-lipid (A) in the periplasm. Phosphoethanolamine transferase (c-C16:1), encoded by WP_075571888.1.
- Sedoheptulose 7-phosphate → D-Glycero-D-manno-heptose 7-phosphate in the cytosol. Sedoheptulose 7-phosphate isomerase (EC 5.3.1.28), encoded by WP_075572630.1 or WP_075572832.1.
- ATP + D-Glycero-D-manno-heptose 7-phosphate → ADP + D-Glycero-D-manno-heptose 1,7-bisphosphate + H+ in the cytosol. D-glycero-D-manno-heptose 7-phosphate kinase, encoded by WP_083222339.1.
- D-Glycero-D-manno-heptose 1,7-bisphosphate + H2O → D-Glycero-D-manno-heptose 1-phosphate + Phosphate in the cytosol. D-glycero-D-manno-heptose 1,7-bisphosphate phosphatase, encoded by WP_075572189.1.
- ATP + D-Glycero-D-manno-heptose 1-phosphate + H+ → ADP-D-glycero-D-manno-heptose + Diphosphate in the cytosol. D-glycero-D-manno-hepose 1-phosphate adenyltransferase (EC 2.7.7.70), encoded by WP_083222339.1.
- ADP-D-glycero-D-manno-heptose → ADP-L-glycero-D-manno-heptose in the cytosol. ADP-D-glycero-D-manno-heptose epimerase (EC 5.1.3.20), encoded by WP_075572188.1.
- NAD+ + UDP-N-acetyl-D-glucosamine ⇌ H+ + NADH + UDP-2-acetamido-2-deoxy-alpha-D-ribo-hexopyranos-3-ulose in the cytosol. UDP-N-acetylglucosamine 3-dehydrogenase, NAD-dependent, no gene assigned.
- L-Glutamate + UDP-2-acetamido-2-deoxy-alpha-D-ribo-hexopyranos-3-ulose ⇌ 2-Oxoglutarate + UDP-2-N-acetylglucose-2,3-diamine in the cytosol. UDP-2-acetamido-2-deoxy-alpha-D-ribo-hexopyranos-3-ulose 3-aminotransferase, no gene assigned.
- L-Glutamate + UDP-4-keto-pyranose ⇌ 2-Oxoglutarate + Uridine 5''-diphospho-{beta}-4-deoxy-4-amino-L-arabinose in the cytosol. UDP-4''-ketopentose:UDP-4-amino-4-deoxy-L-arabinose aminotransferase (EC 2.6.1.87), no gene assigned.
- NAD+ + UDP-D-glucuronate → CO2 + NADH + UDP-4-keto-pyranose in the cytosol. UDP-glucuronate C-4'' decarboxylase (EC 1.1.1.305), no gene assigned.
- Undecaprenyl phosphate-4-amino-4-deoxy-L-arabinose [cytosol] → Undecaprenyl phosphate-4-amino-4-deoxy-L-arabinose [periplasm]. Transport (cytoplasm to periplasm), no gene assigned.

Genes: WP_075572188.1, WP_075572033.1, WP_075571923.1, WP_075572026.1, WP_083222339.1, WP_075572189.1, WP_075572190.1, WP_075572191.1, WP_075572029.1, WP_075572032.1, WP_075572030.1, WP_075573214.1, WP_075572957.1, WP_075572025.1, WP_075572027.1, WP_075571888.1, WP_075572630.1, WP_075572832.1, WP_075572028.1, WP_075572082.1, WP_075572023.1, WP_075572021.1